One subsystem of Path2Models BMID000000140559, a genome-scale metabolic model of Gordonia bronchialis (strain ATCC 25592 / DSM 43247 / JCM 3198 / NCTC 10667): 48 reactions and 17 genes.
The model assigns no subsystems; reactions are grouped by the KEGG pathway of their KEGG reaction, so a group may be only a fragment of its pathway. Arrows are two-way because the pipeline did not curate directions.

reaction | equation | compartment | EC | gene rule | PMID
Acyl-[acyl-carrier-protein],hydrogen-donor:oxygen oxidoreductase | Oleoyl-[acyl-carrier protein] + 2 H2O + an oxidized electron acceptor ⇌ Octadecanoyl-[acyl-carrier protein] + AH2 + dioxygen | intracellular | 1.14.19.2 | Gbro_1946 or Gbro_2141 or Gbro_3918 | -
R07765 | H(+) + NADH(2-) + (2E)-Octadecenoyl-[acp] ⇌ Octadecanoyl-[acyl-carrier protein] + NAD(+) | intracellular | 1.3.1.93 | Gbro_1994 | -
R08163 | stearate + holo-[acyl-carrier protein] ⇌ Octadecanoyl-[acyl-carrier protein] + H2O | intracellular | 3.1.2.14 | Gbro_1994 | -
Butyryl-[acyl-carrier protein]:malonyl-CoA C-acyltransferase(decarboxylating, oxoacyl- and enoyl-reducing) | H(+) + NADH(2-) + But-2-enoyl-[acyl-carrier protein] ⇌ Butyryl-[acp] + NAD(+) | intracellular | 1.3.1.9, 2.3.1.86 | Gbro_1994 | -
butyryl-[acyl-carrier protein]:malonyl-[acyl-carrier-protein] C-acyltransferase (decarboxylating) | CO(2) + 3-Oxohexanoyl-[acp] + holo-[acyl-carrier protein] ⇌ carboxyacetyl-[acyl-carrier protein] + Butyryl-[acp] | intracellular | 2.3.1.179, 2.3.1.180, 2.3.1.41, 2.3.1.85, 2.3.1.86 | Gbro_1994 | -
Butyryl-[acyl-carrier protein]:malonyl-CoA C-acyltransferase(decarboxylating, oxoacyl- and enoyl-reducing and thioester-hydrolysing) | H(+) + But-2-enoyl-[acyl-carrier protein] + NADPH ⇌ Butyryl-[acp] + NADP(+) | intracellular | 1.3.1.10 | Gbro_1994 | -
R07763 | H(+) + 3-Oxostearoyl-[acp] + NADPH ⇌ 3-Hydroxyoctadecanoyl-[acp] + NADP(+) | intracellular | 1.1.1.100 | Gbro_1547 or Gbro_3953 or Gbro_3994 or Gbro_4185 or Gbro_4454 or Gbro_4594 or Gbro_1994 | -
R07764 | H2O + (2E)-Octadecenoyl-[acp] ⇌ 3-Hydroxyoctadecanoyl-[acp] | intracellular | 4.2.1.134 | Gbro_1994 | -
(3R)-3-Hydroxypalmitoyl-[acyl-carrier-protein]:NADP+ oxidoreductase | H(+) + 3-oxopalmitoyl-[acyl-carrier protein] + NADPH ⇌ (3R)-3-Hydroxypalmitoyl-[acyl-carrier protein] + NADP(+) | intracellular | 1.1.1.100, 2.3.1.85, 2.3.1.86 | Gbro_1547 or Gbro_3953 or Gbro_3994 or Gbro_4185 or Gbro_4454 or Gbro_4594 or Gbro_1994 | -
(3R)-3-Hydroxypalmitoyl-[acyl-carrier-protein] hydro-lyase | H2O + trans-Hexadec-2-enoyl-[acp] ⇌ (3R)-3-Hydroxypalmitoyl-[acyl-carrier protein] | intracellular | 2.3.1.85, 2.3.1.86, 4.2.1.59, 4.2.1.61 | Gbro_1994 | -
(3R)-3-Hydroxytetradecanoyl-[acyl-carrier-protein]:NADP+ oxidoreductase | H(+) + 3-Oxotetradecanoyl-[acp] + NADPH ⇌ (3R)-3-Hydroxytetradecanoyl-[acyl-carrier protein] + NADP(+) | intracellular | 1.1.1.100, 2.3.1.85, 2.3.1.86 | Gbro_1547 or Gbro_3953 or Gbro_3994 or Gbro_4185 or Gbro_4454 or Gbro_4594 or Gbro_1994 | -
(3R)-3-Hydroxypalmitoyl-[acyl-carrier-protein] hydro-lyase | H2O + trans-Tetradec-2-enoyl-[acp] ⇌ (3R)-3-Hydroxytetradecanoyl-[acyl-carrier protein] | intracellular | 2.3.1.85, 2.3.1.86, 4.2.1.59, 4.2.1.61 | Gbro_1994 | -
(3R)-3-Hydroxydodecanoyl-[acyl-carrier-protein]:NADP+ oxidoreductase | H(+) + 3-Oxododecanoyl-[acp] + NADPH ⇌ (R)-3-Hydroxydodecanoyl-[acp] + NADP(+) | intracellular | 1.1.1.100, 2.3.1.85, 2.3.1.86 | Gbro_1547 or Gbro_3953 or Gbro_3994 or Gbro_4185 or Gbro_4454 or Gbro_4594 or Gbro_1994 | -
(3R)-3-Hydroxybutanoyl-[acyl-carrier-protein] hydro-lyase | H2O + trans-Dodec-2-enoyl-[acp] ⇌ (R)-3-Hydroxydodecanoyl-[acp] | intracellular | 2.3.1.85, 2.3.1.86, 4.2.1.58, 4.2.1.59, 4.2.1.60, 4.2.1.61 | Gbro_1994 | -
(3R)-3-Hydroxydecanoyl-[acyl-carrier-protein]:NADP+ oxidoreductase | H(+) + 3-Oxodecanoyl-[acp] + NADPH ⇌ (3R)-3-Hydroxydecanoyl-[acyl-carrier protein] + NADP(+) | intracellular | 1.1.1.100, 2.3.1.85, 2.3.1.86 | Gbro_1547 or Gbro_3953 or Gbro_3994 or Gbro_4185 or Gbro_4454 or Gbro_4594 or Gbro_1994 | -
(3R)-3-Hydroxybutanoyl-[acyl-carrier-protein] hydro-lyase | H2O + trans-Dec-2-enoyl-[acp] ⇌ (3R)-3-Hydroxydecanoyl-[acyl-carrier protein] | intracellular | 2.3.1.85, 2.3.1.86, 4.2.1.58, 4.2.1.59, 4.2.1.60, 4.2.1.61 | Gbro_1994 | -
(3R)-3-Hydroxyoctanoyl-[acyl-carrier-protein]:NADP+ oxidoreductase | H(+) + 3-Oxooctanoyl-[acp] + NADPH ⇌ (3R)-3-Hydroxyoctanoyl-[acyl-carrier protein] + NADP(+) | intracellular | 1.1.1.100, 2.3.1.85, 2.3.1.86 | Gbro_1547 or Gbro_3953 or Gbro_3994 or Gbro_4185 or Gbro_4454 or Gbro_4594 or Gbro_1994 | -
(3R)-3-Hydroxybutanoyl-[acyl-carrier-protein] hydro-lyase | H2O + trans-Oct-2-enoyl-[acp] ⇌ (3R)-3-Hydroxyoctanoyl-[acyl-carrier protein] | intracellular | 2.3.1.85, 2.3.1.86, 4.2.1.58, 4.2.1.59, 4.2.1.61 | Gbro_1994 | -
(3R)-3-Hydroxyhexanoyl-[acyl-carrier-protein]:NADP+ oxidoreductase | H(+) + 3-Oxohexanoyl-[acp] + NADPH ⇌ (R)-3-Hydroxyhexanoyl-[acp] + NADP(+) | intracellular | 1.1.1.100, 2.3.1.85, 2.3.1.86 | Gbro_1547 or Gbro_3953 or Gbro_3994 or Gbro_4185 or Gbro_4454 or Gbro_4594 or Gbro_1994 | -
(3R)-3-Hydroxybutanoyl-[acyl-carrier-protein] hydro-lyase | H2O + trans-Hex-2-enoyl-[acp] ⇌ (R)-3-Hydroxyhexanoyl-[acp] | intracellular | 2.3.1.85, 2.3.1.86, 4.2.1.58, 4.2.1.59 | Gbro_1994 | -
(3R)-3-Hydroxybutanoyl-[acyl-carrier protein]:NADP+ oxidoreductase | H(+) + acetoacetyl-[acyl-carrier protein] + NADPH ⇌ NADP(+) + (3R)-3-Hydroxybutanoyl-[acyl-carrier protein] | intracellular | 1.1.1.100, 2.3.1.85, 2.3.1.86 | Gbro_1547 or Gbro_3953 or Gbro_3994 or Gbro_4185 or Gbro_4454 or Gbro_4594 or Gbro_1994 | -
(3R)-3-Hydroxybutanoyl-[acyl-carrier-protein] hydro-lyase | H2O + But-2-enoyl-[acyl-carrier protein] ⇌ (3R)-3-Hydroxybutanoyl-[acyl-carrier protein] | intracellular | 4.2.1.58, 4.2.1.59 | Gbro_1994 | -
Hexadecanoyl-[acyl-carrier protein:malonyl-CoA C-acyltransferase(decarboxylating, oxoacyl- and enoyl-reducing and thioester-hydrolysing) | H(+) + trans-Hexadec-2-enoyl-[acp] + NADPH ⇌ NADP(+) + palmitoyl-[acyl-carrier protein] | intracellular | 1.3.1.10, 2.3.1.85 | Gbro_1994 | -
R08161 | 2 H2O + an oxidized electron acceptor + Hexadecenoyl-[acyl-carrier protein] ⇌ AH2 + dioxygen + palmitoyl-[acyl-carrier protein] | intracellular | 1.14.19.2 | Gbro_1946 or Gbro_2141 or Gbro_3918 | -
Hexadecanoyl-[acyl-carrier protein]:malonyl-CoA C-acyltransferase(decarboxylating, oxoacyl- and enoyl-reducing) | H(+) + NADH(2-) + trans-Hexadec-2-enoyl-[acp] ⇌ NAD(+) + palmitoyl-[acyl-carrier protein] | intracellular | 1.3.1.9, 2.3.1.86 | Gbro_1994 | -
R07762 | CO(2) + 3-Oxostearoyl-[acp] + holo-[acyl-carrier protein] ⇌ carboxyacetyl-[acyl-carrier protein] + palmitoyl-[acyl-carrier protein] | intracellular | 2.3.1.179, 2.3.1.199, 2.3.1.41 | Gbro_1994 | -
Oleoyl-[acyl-carrier protein] hydrolase | H2O + palmitoyl-[acyl-carrier protein] ⇌ H(+) + palmitate + holo-[acyl-carrier protein] | intracellular | 2.3.1.85, 3.1.2.14 | Gbro_1994 | -
acetyl-CoA:[acyl-carrier-protein] S-acetyltransferase | CoA + acetyl-[acyl-carrier protein] ⇌ acetyl-CoA(4-) + holo-[acyl-carrier protein] | intracellular | 2.3.1.179, 2.3.1.180, 2.3.1.38, 2.3.1.41, 2.3.1.85, 2.3.1.86 | Gbro_1328 or Gbro_1994 | -
Acyl-[acyl-carrier-protein]:malonyl-[acyl-carrier-protein] C-acyltransferase (decarboxylating) | acetyl-[acyl-carrier protein] + carboxyacetyl-[acyl-carrier protein] ⇌ acetoacetyl-[acyl-carrier protein] + CO(2) + holo-[acyl-carrier protein] | intracellular | 2.3.1.179, 2.3.1.180, 2.3.1.41, 2.3.1.85, 2.3.1.86 | Gbro_1328 or Gbro_1994 | -
Malonyl-CoA:[acyl-carrier-protein] S-malonyltransferase | CoA + carboxyacetyl-[acyl-carrier protein] ⇌ malonyl-CoA(5-) + holo-[acyl-carrier protein] | intracellular | 2.3.1.0, 2.3.1.39, 2.3.1.85, 2.3.1.86 | Gbro_3121 | -
hexanoyl-[acyl-carrier protein]:malonyl-[acyl-carrier-protein] C-acyltransferase (decarboxylating) | CO(2) + 3-Oxooctanoyl-[acp] + holo-[acyl-carrier protein] ⇌ carboxyacetyl-[acyl-carrier protein] + Hexanoyl-[acp] | intracellular | 2.3.1.179, 2.3.1.180, 2.3.1.41, 2.3.1.85, 2.3.1.86 | Gbro_1994 | -
Hexanoyl-[acyl-carrier protein]:malonyl-CoA C-acyltransferase(decarboxylating, oxoacyl- and enoyl-reducing) | H(+) + NADH(2-) + trans-Hex-2-enoyl-[acp] ⇌ Hexanoyl-[acp] + NAD(+) | intracellular | 1.3.1.9, 2.3.1.86 | Gbro_1994 | -
Hexanoyl-[acyl-carrier protein]:oxoacyl- and enoyl-reducing and thioester-hydrolysing) | H(+) + trans-Hex-2-enoyl-[acp] + NADPH ⇌ Hexanoyl-[acp] + NADP(+) | intracellular | 1.3.1.10, 2.3.1.85 | Gbro_1994 | -
Tetradecanoyl-[acyl-carrier protein]:malonyl-CoA C-acyltransferase(decarboxylating, oxoacyl- and enoyl-reducing and thioester-hydrolysing) | H(+) + trans-Tetradec-2-enoyl-[acp] + NADPH ⇌ NADP(+) + myristoyl-[acyl-carrier protein] | intracellular | 1.3.1.10, 2.3.1.85 | Gbro_1994 | -
Tetradecanoyl-[acyl-carrier protein]:malonyl-[acyl-carrier-protein] C-acyltransferase (decarboxylating) | CO(2) + 3-oxopalmitoyl-[acyl-carrier protein] + holo-[acyl-carrier protein] ⇌ carboxyacetyl-[acyl-carrier protein] + myristoyl-[acyl-carrier protein] | intracellular | 2.3.1.179, 2.3.1.180, 2.3.1.41, 2.3.1.85, 2.3.1.86 | Gbro_1994 | -
Octanoyl-[acyl-carrier protein]:malonyl-[acyl-carrier-protein] C-acyltransferase (decarboxylating) | CO(2) + 3-Oxodecanoyl-[acp] + holo-[acyl-carrier protein] ⇌ carboxyacetyl-[acyl-carrier protein] + octanoyl-[acyl-carrier protein] | intracellular | 2.3.1.179, 2.3.1.180, 2.3.1.41, 2.3.1.85, 2.3.1.86 | Gbro_1994 | -
Decanoyl-[acyl-carrier protein]:malonyl-[acyl-carrier-protein] C-acyltransferase (decarboxylating) | CO(2) + 3-Oxododecanoyl-[acp] + holo-[acyl-carrier protein] ⇌ decanoyl-[acyl-carrier protein] + carboxyacetyl-[acyl-carrier protein] | intracellular | 2.3.1.179, 2.3.1.180, 2.3.1.41, 2.3.1.85, 2.3.1.86 | Gbro_1994 | -
Decanoyl-[acyl-carrier protein]:malonyl-CoA C-acyltransferase(decarboxylating, oxoacyl- and enoyl-reducing) | H(+) + NADH(2-) + trans-Dec-2-enoyl-[acp] ⇌ decanoyl-[acyl-carrier protein] + NAD(+) | intracellular | 1.3.1.9, 2.3.1.86 | Gbro_1994 | -
Decanoyl-[acyl-carrier protein]:malonyl-CoA C-acyltransferase(decarboxylating, oxoacyl- and enoyl-reducing and thioester-hydrolysing) | H(+) + trans-Dec-2-enoyl-[acp] + NADPH ⇌ decanoyl-[acyl-carrier protein] + NADP(+) | intracellular | 1.3.1.10, 2.3.1.85 | Gbro_1994 | -
Dodecanoyl-[acyl-carrier protein]: malonyl-CoA C-acyltransferase(decarboxylating, oxoacyl- and enoyl-reducing and thioester-hydrolysing) | H(+) + trans-Dodec-2-enoyl-[acp] + NADPH ⇌ NADP(+) + a dodecanoyl-[acp] | intracellular | 1.3.1.10, 2.3.1.85 | Gbro_1994 | -
dodecanoyl-[acyl-carrier-protein]:malonyl-[acyl-carrier-protein] C-acyltransferase (decarboxylating) | CO(2) + 3-Oxotetradecanoyl-[acp] + holo-[acyl-carrier protein] ⇌ carboxyacetyl-[acyl-carrier protein] + a dodecanoyl-[acp] | intracellular | 2.3.1.179, 2.3.1.180, 2.3.1.41, 2.3.1.85, 2.3.1.86 | Gbro_1994 | -
Dodecanoyl-[acyl-carrier protein]:malonyl-CoA C-acyltransferase(decarboxylating, oxoacyl- and enoyl-reducing) | H(+) + NADH(2-) + trans-Dodec-2-enoyl-[acp] ⇌ a dodecanoyl-[acp] + NAD(+) | intracellular | 1.3.1.9, 2.3.1.86 | Gbro_1994 | -
Dodecanoyl-[acyl-carrier-protein] hydrolase | H2O + a dodecanoyl-[acp] ⇌ H(+) + laurate + holo-[acyl-carrier protein] | intracellular | 3.1.2.14, 3.1.2.21 | - | -
Octanoyl-[acyl-carrier protein]:malonyl-CoA C-acyltransferase(decarboxylating, oxoacyl- and enoyl-reducing) | H(+) + NADH(2-) + trans-Oct-2-enoyl-[acp] ⇌ NAD(+) + octanoyl-[acyl-carrier protein] | intracellular | 1.3.1.9, 2.3.1.86 | Gbro_1994 | -
Tetradecanoyl-[acyl-carrier protein]:malonyl-CoA C-acyltransferase(decarboxylating, oxoacyl- and enoyl-reducing) | H(+) + NADH(2-) + trans-Tetradec-2-enoyl-[acp] ⇌ myristoyl-[acyl-carrier protein] + NAD(+) | intracellular | 1.3.1.9, 2.3.1.86 | Gbro_1994 | -
Octanoyl-[acyl-carrier protein]:malonyl-CoA C-acyltransferase(decarboxylating, oxoacyl- and enoyl-reducing and thioester-hydrolysing) | H(+) + trans-Oct-2-enoyl-[acp] + NADPH ⇌ NADP(+) + octanoyl-[acyl-carrier protein] | intracellular | 1.3.1.10, 2.3.1.85 | Gbro_1994 | -
Acetyl-CoA:carbon-dioxide ligase (ADP-forming) | H(+) + malonyl-CoA(5-) + ADP + phosphate ⇌ acetyl-CoA(4-) + ATP + bicarbonate | intracellular | 6.4.1.2 | Gbro_1349 or Gbro_1358 or Gbro_1832 | -
Palmitate:CoA ligase (AMP-forming) | diphosphate(3-) + AMP + palmitoyl-CoA ⇌ palmitate + CoA + ATP | intracellular | 6.2.1.12, 6.2.1.3 | Gbro_1988 or Gbro_3046 | -

Genes: Gbro_1946, Gbro_2141, Gbro_3918, Gbro_1547, Gbro_3953, Gbro_3994, Gbro_4185, Gbro_4454, Gbro_4594, Gbro_1994, Gbro_1328, Gbro_3121, Gbro_1988, Gbro_3046, Gbro_1349, Gbro_1358, Gbro_1832

Subsystem: Fatty acid biosynthesis